# Photosynthesis - Rhodococcus sp. DK176
KEGG pathway rhde00195
Organism: Rhodococcus sp. DK176
Genes are placed on KEGG's reference pathway by orthology. The organism may not use every step.
Only part of this genome's gene assignments is listed here.
Class: Metabolism > Energy metabolism

Genes
* atpA (PSR88_07450): F-type H+/Na+-transporting ATPase subunit alpha [K02111; EC 7.1.2.2, 7.2.2.1]
* atpD (PSR88_07440): F-type H+/Na+-transporting ATPase subunit beta [K02112; EC 7.1.2.2, 7.2.2.1]

Modules complete in this genome
* F-type ATPase, prokaryotes and chloroplasts (M00157)
